A KEGG organism pathway
Organism: Helicobacter pylori oki828 (Prokaryotes > Bacteria > Campylobacterota > Helicobacter)
The steps and any description are KEGG's general ones. This genome's genes are matched to them by orthology.

[Reaction sequence 1]
1) Oxaloacetate + Acetyl-CoA => Citrate. Citrate + CoA <=> Acetyl-CoA + H2O + Oxaloacetate (R00351, EC 2.3.3.1). Catalysed by citrate synthase: gltA (HPOKI828_07910).
2) Citrate => Isocitrate. Citrate <=> cis-Aconitate + H2O (R01325, EC 4.2.1.3). Catalysed by aconitate hydratase 2 / 2-methylisocitrate dehydratase: HPOKI828_03950. Then: Isocitrate <=> cis-Aconitate + H2O (R01900, EC 4.2.1.3). Catalysed by aconitate hydratase 2 / 2-methylisocitrate dehydratase: HPOKI828_03950. Alternatively: Citrate <=> Isocitrate (R01324, EC 4.2.1.3). Catalysed by aconitate hydratase 2 / 2-methylisocitrate dehydratase: HPOKI828_03950.
3) Isocitrate => 2-Oxoglutarate. Isocitrate + NADP+ <=> Oxalosuccinate + NADPH + H+ (R01899, EC 1.1.1.42). Catalysed by isocitrate dehydrogenase: HPOKI828_07905. Then: Oxalosuccinate <=> 2-Oxoglutarate + CO2 (R00268, EC 1.1.1.42). Catalysed by isocitrate dehydrogenase: HPOKI828_07905. Alternatively: Isocitrate + NADP+ <=> 2-Oxoglutarate + CO2 + NADPH + H+ (R00267, EC 1.1.1.42). Catalysed by isocitrate dehydrogenase: HPOKI828_07905.

[Further reactions]
3-Methyl-2-oxobutanoic acid <=> L-Valine. L-Valine + 2-Oxoglutarate <=> 3-Methyl-2-oxobutanoic acid + L-Glutamate (R01214, EC 2.6.1.42). Catalysed by branched-chain amino acid aminotransferase: HPOKI828_07355.
(S)-3-Methyl-2-oxopentanoic acid <=> L-Isoleucine. L-Isoleucine + 2-Oxoglutarate <=> (S)-3-Methyl-2-oxopentanoic acid + L-Glutamate (R02199, EC 2.6.1.42). Catalysed by branched-chain amino acid aminotransferase: HPOKI828_07355.
L-Aspartate => 4-Phospho-L-aspartate. ATP + L-Aspartate <=> ADP + 4-Phospho-L-aspartate (R00480, EC 2.7.2.4). Catalysed by aspartate kinase: HPOKI828_06190.
4-Phospho-L-aspartate => L-Aspartate 4-semialdehyde. L-Aspartate 4-semialdehyde + Orthophosphate + NADP+ <=> 4-Phospho-L-aspartate + NADPH + H+ (R02291, EC 1.2.1.11). Catalysed by aspartate-semialdehyde dehydrogenase: HPOKI828_05960.
Links 2-Oxoglutarate + L-Phenylalanine and L-Glutamate + Phenylpyruvate. L-Phenylalanine + 2-Oxoglutarate <=> Phenylpyruvate + L-Glutamate (R00694, EC 2.6.1.1). Catalysed by aspartate aminotransferase: HPOKI828_03410.
Links 2-Oxoglutarate + L-Tyrosine and L-Glutamate + 3-(4-Hydroxyphenyl)pyruvate. L-Tyrosine + 2-Oxoglutarate <=> 3-(4-Hydroxyphenyl)pyruvate + L-Glutamate (R00734, EC 2.6.1.1). Catalysed by aspartate aminotransferase: HPOKI828_03410.
2-Oxoglutarate => Succinyl-CoA. 2 Reduced ferredoxin + Succinyl-CoA + CO2 + 2 H+ <=> 2 Oxidized ferredoxin + 2-Oxoglutarate + CoA (R01197, EC 1.2.7.11, 1.2.7.3). Catalysed by 2-oxoglutarate/2-oxoacid ferredoxin oxidoreductase subunit alpha: HPOKI828_03005; 2-oxoglutarate/2-oxoacid ferredoxin oxidoreductase subunit beta: HPOKI828_03010; 2-oxoglutarate ferredoxin oxidoreductase subunit delta: HPOKI828_03000; 2-oxoglutarate ferredoxin oxidoreductase subunit gamma: oorC (HPOKI828_03015).
Pyruvate => Acetyl-CoA. 2 Reduced ferredoxin + Acetyl-CoA + CO2 + 2 H+ <=> 2 Oxidized ferredoxin + Pyruvate + CoA (R01196, EC 1.2.7.1, 1.2.7.11). Catalysed by pyruvate ferredoxin oxidoreductase alpha subunit: porA (HPOKI828_05525); pyruvate ferredoxin oxidoreductase beta subunit: HPOKI828_05530; pyruvate ferredoxin oxidoreductase delta subunit: porD (HPOKI828_05520); pyruvate ferredoxin oxidoreductase gamma subunit: porC (HPOKI828_05515); 2-oxoglutarate/2-oxoacid ferredoxin oxidoreductase subunit alpha: HPOKI828_03005; 2-oxoglutarate/2-oxoacid ferredoxin oxidoreductase subunit beta: HPOKI828_03010.
Pyruvate => Acetyl-CoA. Pyruvate + CoA + Oxidized flavodoxin <=> Acetyl-CoA + CO2 + Reduced flavodoxin (R10866, EC 1.2.8.1). Catalysed by pyruvate synthase (flavodoxin) subunit A: porA; pyruvate synthase (flavodoxin) subunit B: HPOKI828_05530; pyruvate synthase (flavodoxin) subunit C: porC; pyruvate synthase (flavodoxin) subunit D: porD.
2-Oxobutanoate => Propanoyl-CoA. 2 Oxidized ferredoxin + 2-Oxobutanoate + CoA <=> 2 Reduced ferredoxin + Propanoyl-CoA + CO2 + 2 H+ (R01199, EC 1.2.7.1). Catalysed by pyruvate ferredoxin oxidoreductase alpha subunit: porA; pyruvate ferredoxin oxidoreductase beta subunit: HPOKI828_05530; pyruvate ferredoxin oxidoreductase delta subunit: porD; pyruvate ferredoxin oxidoreductase gamma subunit: porC.
2-Oxobutanoate <=> (S)-2-Aminobutanoate. (S)-2-Aminobutanoate + 2-Oxoglutarate <=> 2-Oxobutanoate + L-Glutamate (R10991, EC 2.6.1.42). Catalysed by branched-chain amino acid aminotransferase: HPOKI828_07355.
Oxaloacetate <=> L-Aspartate. L-Aspartate + 2-Oxoglutarate <=> Oxaloacetate + L-Glutamate (R00355, EC 2.6.1.1). Catalysed by aspartate aminotransferase: HPOKI828_03410.
4-Methyl-2-oxopentanoate <=> L-Leucine. L-Leucine + 2-Oxoglutarate <=> 4-Methyl-2-oxopentanoate + L-Glutamate (R01090, EC 2.6.1.42). Catalysed by branched-chain amino acid aminotransferase: HPOKI828_07355.
Links 2-Oxo-5-methylthiopentanoic acid and Homomethionine. 2-Oxo-5-methylthiopentanoic acid + L-Amino acid <=> Homomethionine + 2-Oxo acid (R08622, EC 2.6.1.-). Catalysed by branched-chain amino acid aminotransferase: HPOKI828_07355.
Links 2-Oxo-6-methylthiohexanoic acid and Dihomomethionine. 2-Oxo-6-methylthiohexanoic acid + L-Amino acid <=> Dihomomethionine + 2-Oxo acid (R08626, EC 2.6.1.-). Catalysed by branched-chain amino acid aminotransferase: HPOKI828_07355.

The pathway described above: 2-Oxocarboxylic acid metabolism - Helicobacter pylori oki828
KEGG pathway hpyh01210
Class: Pathway map

[Modules complete in this genome]
Citrate cycle, first carbon oxidation, oxaloacetate => 2-oxoglutarate (M00010)
Pyruvate oxidation, pyruvate => acetyl-CoA (M00307)
